KBase model GCF_000230275.1: Pyruvate metabolism
Organism: Acidaminococcus intestini RyC-MR95
13 reactions and 15 genes.
The model file names no subsystems; reactions are grouped by the subsystem or pathway that their identifiers have in BiGG, VMH, KEGG or MetaCyc, so a group may be only a fragment of its pathway.

reaction | equation | compartment | EC | gene rule | PMID
(S)-lactaldehyde:NAD+ oxidoreductase | H2O + NAD + L-Lactaldehyde <-> NADH + 2 H+ + L-Lactate | cytosol | 1.2.1.-, 1.2.1.21, 1.2.1.22 | ACIN_RS03425 | -
(S)-Lactate:ferricytochrome-c 2-oxidoreductase | 2 Cytochrome c3+ + L-Lactate <-> Pyruvate + 2 H+ + 2 Cytochrome c2+ | cytosol | 1.1.2.3 | ACIN_RS02400 and ACIN_RS11760 and ACIN_RS03930 | -
(R)-Lactate:ferricytochrome-c 2-oxidoreductase | 2 Cytochrome c3+ + D-Lactate <-> Pyruvate + 2 H+ + 2 Cytochrome c2+ | cytosol | 1.1.2.4 | ACIN_RS05745 | -
ATP:pyruvate,water phosphotransferase | H2O + ATP + Pyruvate -> Phosphate + AMP + Phosphoenolpyruvate + 3 H+ | cytosol | 2.7.9.2 | ACIN_RS10520 | -
phosphate:oxaloacetate carboxy-lyase (adding phosphate;phosphoenolpyruvate-forming) | H2O + CO2 + Phosphoenolpyruvate -> Phosphate + Oxaloacetate + H+ | cytosol | 4.1.1.31 | - | -
oxaloacetate carboxy-lyase (pyruvate-forming) | Oxaloacetate + H+ -> CO2 + Pyruvate | cytosol | 1.1.1.38, 1.1.1.40, 4.1.1.112 | (ACIN_RS00830 and ACIN_RS04470) or ACIN_RS01420 | -
(R)-Lactate:NAD+ oxidoreductase | NAD + D-Lactate <-> NADH + Pyruvate + H+ | cytosol | 1.1.1.28 | ACIN_RS05745 | -
Acetyl-CoA:formate C-acetyltransferase | Acetyl-CoA + Formate <-> CoA + Pyruvate | cytosol | 2.3.1.54 | ACIN_RS09800 or ACIN_RS09795 | -
(S)-malate:NAD+ oxidoreductase (decarboxylating) | NAD + L-Malate -> NADH + CO2 + Pyruvate | cytosol | 1.1.1.38, 1.1.1.39 | ACIN_RS07095 | -
(S)-Malate:NADP+ oxidoreductase(oxaloacetate-decarboxylating) | NADP + L-Malate -> NADPH + CO2 + Pyruvate | cytosol | 1.1.1.40 | ACIN_RS08190 | -
(R)-S-Lactoylglutathione hydrolase | H2O + (R)-S-Lactoylglutathione -> GSH + H+ + D-Lactate | cytosol | 3.1.2.6 | ACIN_RS03065 | -
(R)-S-Lactoylglutathione methylglyoxal-lyase (isomerizing) | (R)-S-Lactoylglutathione <-> GSH + 2-Oxopropanal | cytosol | 4.4.1.5 | ACIN_RS07110 | -
(S)-Malate:(acceptor) oxidoreductase | FAD + H+ + L-Malate -> Oxaloacetate + FADH2 | cytosol | 1.1.5.4 | - | -